# Biosynthesis of nucleotide sugars - Methanothermococcus okinawensis
KEGG pathway mok01250
Organism: Methanothermococcus okinawensis (Prokaryotes > Archaea > Methanobacteriota > Methanothermococcus)
The steps and any description are KEGG's general ones. This genome's genes are matched to them by orthology.
Class: Pathway map

## dTDP-L-Rha biosynthesis, Glc-1P => dTDP-L-Rha (module M00793, complete in this genome)
(1) D-Glucose 1-phosphate => dTDP-glucose. dTTP + D-Glucose 1-phosphate <=> Diphosphate + dTDP-glucose (R02328, EC 2.7.7.24). Catalysed by glucose-1-phosphate thymidylyltransferase: Metok_1466; UDP-N-acetylglucosamine diphosphorylase / glucose-1-phosphate thymidylyltransferase / UDP-N-acetylgalactosamine diphosphorylase / glucosamine-1-phosphate N-acetyltransferase / galactosamine-1-phosphate N-acetyltransferase: Metok_0856.
(2) dTDP-glucose => dTDP-4-oxo-6-deoxy-D-glucose. dTDP-glucose <=> dTDP-4-oxo-6-deoxy-D-glucose + H2O (R06513, EC 4.2.1.46). Catalysed by dTDP-glucose 4,6-dehydratase: Metok_1465.
(3) dTDP-4-oxo-6-deoxy-D-glucose <=> dTDP-4-dehydro-beta-L-rhamnose (R06514, EC 5.1.3.13). Catalysed by dTDP-4-dehydrorhamnose 3,5-epimerase: Metok_0215.
(4) dTDP-4-dehydro-beta-L-rhamnose => dTDP-L-rhamnose. dTDP-L-rhamnose + NADP+ <=> dTDP-4-dehydro-beta-L-rhamnose + NADPH + H+ (R02777, EC 1.1.1.133). Catalysed by dTDP-4-dehydrorhamnose reductase: Metok_1464.

## UDP-GlcNAc biosynthesis, prokaryotes, Fru-6P => UDP-GlcNAc (module M00909, complete in this genome)
(1) D-Fructose 6-phosphate => D-Glucosamine 6-phosphate. L-Glutamine + D-Fructose 6-phosphate <=> L-Glutamate + D-Glucosamine 6-phosphate (R00768, EC 2.6.1.16). Catalysed by glutamine---fructose-6-phosphate transaminase (isomerizing): Metok_0990.
(2) D-Glucosamine 6-phosphate => alpha-D-Glucosamine 1-phosphate. alpha-D-Glucosamine 1-phosphate <=> D-Glucosamine 6-phosphate (R02060, EC 5.4.2.10). Catalysed by phosphoglucosamine mutase: Metok_0035.
(3) alpha-D-Glucosamine 1-phosphate => N-Acetyl-alpha-D-glucosamine 1-phosphate. Acetyl-CoA + alpha-D-Glucosamine 1-phosphate <=> CoA + N-Acetyl-alpha-D-glucosamine 1-phosphate (R05332, EC 2.3.1.157). Catalysed by UDP-N-acetylglucosamine diphosphorylase / glucose-1-phosphate thymidylyltransferase / UDP-N-acetylgalactosamine diphosphorylase / glucosamine-1-phosphate N-acetyltransferase / galactosamine-1-phosphate N-acetyltransferase: Metok_0856.
(4) N-Acetyl-alpha-D-glucosamine 1-phosphate => UDP-N-acetyl-alpha-D-glucosamine. UTP + N-Acetyl-alpha-D-glucosamine 1-phosphate <=> Diphosphate + UDP-N-acetyl-alpha-D-glucosamine (R00416, EC 2.7.7.23). Catalysed by UDP-N-acetylglucosamine diphosphorylase / glucose-1-phosphate thymidylyltransferase / UDP-N-acetylgalactosamine diphosphorylase / glucosamine-1-phosphate N-acetyltransferase / galactosamine-1-phosphate N-acetyltransferase: Metok_0856.

## GDP-Man biosynthesis, Fru-6P => GDP-Man (module M01000, complete in this genome)
(1) D-Fructose 6-phosphate <=> D-Mannose 6-phosphate. D-Mannose 6-phosphate <=> D-Fructose 6-phosphate (R00772, EC 5.3.1.8). Catalysed by mannose-1-phosphate guanylyltransferase / mannose-6-phosphate isomerase: Metok_1409.
(2) D-Mannose 6-phosphate <=> D-Mannose 1-phosphate (R01818, EC 5.4.2.8). Catalysed by phosphomannomutase: Metok_0250.
(3) D-Mannose 1-phosphate => GDP-mannose. GTP + D-Mannose 1-phosphate <=> Diphosphate + GDP-mannose (R00885, EC 2.7.7.13). Catalysed by mannose-1-phosphate guanylyltransferase / mannose-6-phosphate isomerase: Metok_1409.

## UDP-GlcA/GalA biosynthesis, UDP-Glc => UDP-GlcA => UDP-GalA (module M00999, complete in this genome)
(1) UDP-glucose => UDP-glucuronate. UDP-glucose + H2O + 2 NAD+ <=> UDP-glucuronate + 2 NADH + 2 H+ (R00286, EC 1.1.1.22). Catalysed by UDPglucose 6-dehydrogenase: Metok_0055.
(2) UDP-glucuronate <=> UDP-D-galacturonate (R01385, EC 5.1.3.6). Catalysed by UDP-glucuronate 4-epimerase: Metok_0054.

## UDP-ManNAcA biosynthesis, UDP-GlcNAc => UDP-ManNAcA (module M01014, complete in this genome)
(1) UDP-N-acetyl-alpha-D-glucosamine <=> UDP-N-acetyl-D-mannosamine (R00420, EC 5.1.3.14). Catalysed by UDP-N-acetylglucosamine 2-epimerase (non-hydrolysing): Metok_1015.
(2) UDP-N-acetyl-D-mannosamine => UDP-N-acetyl-D-mannosaminouronate. UDP-N-acetyl-D-mannosamine + 2 NAD+ + H2O <=> UDP-N-acetyl-D-mannosaminouronate + 2 NADH + 2 H+ (R03317, EC 1.1.1.336). Catalysed by UDP-N-acetyl-D-mannosaminuronic acid dehydrogenase: Metok_1016.

## ADP-LDmanHep biosynthesis, sedoheptulose-7P => ADP-LDmanHep (module M00064, partly present)
(1) Sedoheptulose 7-phosphate <=> D-glycero-beta-D-manno-Heptose 7-phosphate (R05645, EC 5.3.1.28). Catalysed by D-sedoheptulose 7-phosphate isomerase: Metok_0037.
(2) D-glycero-beta-D-manno-Heptose 7-phosphate => D-glycero-beta-D-manno-Heptose 1,7-bisphosphate. Reaction R05646. No gene is listed for this step.
(3) D-glycero-beta-D-manno-Heptose 1,7-bisphosphate => D-glycero-beta-D-manno-Heptose 1-phosphate. D-glycero-beta-D-manno-Heptose 1,7-bisphosphate + H2O <=> D-glycero-beta-D-manno-Heptose 1-phosphate + Orthophosphate (R05647, EC 3.1.3.82). Catalysed by D-glycero-D-manno-heptose 1,7-bisphosphate phosphatase: Metok_0040.
(4) D-glycero-beta-D-manno-Heptose 1-phosphate => ADP-D-glycero-beta-D-manno-heptose. Reaction R05644. No gene is listed for this step.
(5) ADP-D-glycero-beta-D-manno-heptose <=> ADP-L-glycero-beta-D-manno-heptose (R05176, EC 5.1.3.20). Catalysed by ADP-L-glycero-D-manno-heptose 6-epimerase: Metok_1313.

## UDP-GalNAc biosynthesis, Fru-6P => UDP-GalNAc (module M01002, partly present)
(1) D-Fructose 6-phosphate => D-Glucosamine 6-phosphate. Reaction R00768 (Metok_0990), as in step 1 of module M00909.
(2) D-Glucosamine 6-phosphate <=> D-Galactosamine 6-phosphate. Reaction R12220. No gene is listed for this step.
(3) D-Galactosamine 6-phosphate => alpha-D-Galactosamine 1-phosphate. Reaction R12221. No gene is listed for this step.
(4) alpha-D-Galactosamine 1-phosphate => N-Acetyl-alpha-D-galactosamine 1-phosphate. Acetyl-CoA + alpha-D-Galactosamine 1-phosphate <=> CoA + N-Acetyl-alpha-D-galactosamine 1-phosphate (R12242, EC 2.3.1.276). Catalysed by UDP-N-acetylglucosamine diphosphorylase / glucose-1-phosphate thymidylyltransferase / UDP-N-acetylgalactosamine diphosphorylase / glucosamine-1-phosphate N-acetyltransferase / galactosamine-1-phosphate N-acetyltransferase: Metok_0856.
(5) N-Acetyl-alpha-D-galactosamine 1-phosphate => UDP-N-acetyl-D-galactosamine. UTP + N-Acetyl-alpha-D-galactosamine 1-phosphate <=> Diphosphate + UDP-N-acetyl-D-galactosamine (R10183, EC 2.7.7.83). Catalysed by UDP-N-acetylglucosamine diphosphorylase / glucose-1-phosphate thymidylyltransferase / UDP-N-acetylgalactosamine diphosphorylase / glucosamine-1-phosphate N-acetyltransferase / galactosamine-1-phosphate N-acetyltransferase: Metok_0856.

## GDP-DDmanHep biosynthesis, sedoheptulose-7P => GDP-DDmanHep (module M01028, partly present)
(1) Sedoheptulose 7-phosphate <=> D-glycero-alpha-D-manno-Heptose 7-phosphate (R09769, EC 5.3.1.28). Catalysed by D-sedoheptulose 7-phosphate isomerase: Metok_0037.
(2) D-glycero-alpha-D-manno-Heptose 7-phosphate => D-glycero-alpha-D-manno-Heptose 1,7-bisphosphate. Reaction R09770. No gene is listed for this step.
(3) D-glycero-alpha-D-manno-Heptose 1,7-bisphosphate => D-glycero-alpha-D-manno-Heptose 1-phosphate. D-glycero-alpha-D-manno-Heptose 1,7-bisphosphate + H2O <=> D-glycero-alpha-D-manno-Heptose 1-phosphate + Orthophosphate (R09771, EC 3.1.3.83). Catalysed by D-glycero-D-manno-heptose 1,7-bisphosphate phosphatase: Metok_0040.
(4) D-glycero-alpha-D-manno-Heptose 1-phosphate => GDP-D-glycero-alpha-D-manno-heptose. Reaction R09772. No gene is listed for this step.

## Further reactions
- GDP-mannose => GDP-4-dehydro-6-deoxy-D-mannose. GDP-mannose <=> GDP-4-dehydro-6-deoxy-D-mannose + H2O (R00888, EC 4.2.1.47). Catalysed by GDPmannose 4,6-dehydratase: Metok_1312.
- D-Glucose 1-phosphate => UDP-glucose. UTP + D-Glucose 1-phosphate <=> Diphosphate + UDP-glucose (R00289, EC 2.7.7.9). Catalysed by UTP--glucose-1-phosphate uridylyltransferase: Metok_0057.
- UDP-glucose <=> UDP-alpha-D-galactose (R00291, EC 5.1.3.2). Catalysed by UDP-glucose 4-epimerase: Metok_0056.
- alpha-D-Glucose 6-phosphate <=> D-Fructose 6-phosphate (R13199, EC 5.3.1.9). Catalysed by glucose-6-phosphate isomerase: Metok_1189.

## Modules complete in this genome
- dTDP-L-Rha biosynthesis, Glc-1P => dTDP-L-Rha (M00793)
- UDP-GlcNAc biosynthesis, prokaryotes, Fru-6P => UDP-GlcNAc (M00909)
- UDP-GlcA/GalA biosynthesis, UDP-Glc => UDP-GlcA => UDP-GalA (M00999)
- UDP-ManNAcA biosynthesis, UDP-GlcNAc => UDP-ManNAcA (M01014)
- GDP-Man biosynthesis, Fru-6P => GDP-Man (M01000)
